Achromobacter xylosoxidans GCA_001299035.1 (cristalzucsd/Achromobacter_xylosoxidans): Valine, leucine and isoleucine degradation
Organism: Achromobacter xylosoxidans
3 reactions and 7 genes.
The model file names no subsystems; reactions are grouped by the subsystem or pathway that their identifiers have in BiGG, VMH, KEGG or MetaCyc, so a group may be only a fragment of its pathway.

1. Methylcrotonoyl-CoA carboxylase, EC 6.4.1.4
   ATP + Bicarbonate + 3-Methylbut-2-enoyl-CoA => H+ + ADP + Phosphate + 3-Methylglutaconyl-CoA  (cytoplasm)
   Genes: G_CUI89956__46__1 and G_CUI89981__46__1

2. Methylglutaconyl-CoA hydratase, EC 4.2.1.18
   H2O + 3-Methylglutaconyl-CoA <=> Hydroxymethylglutaryl CoA  (cytoplasm)
   Genes: G_CUJ73143__46__1 or G_CUI72445__46__1

3. 2-oxoisovalerate dehydrogenase (acylating; 4-methyl-2-oxopentaoate), EC 1.2.1, 1.2.1.25
   Nicotinamide adenine dinucleotide + 4-Methyl-2-oxopentanoate + Coenzyme A <=> Nicotinamide adenine dinucleotide - reduced + CO2 + Isovaleryl-CoA  (cytoplasm)
   Genes: G_CUJ59580__46__1 and G_CUJ59613__46__1 and G_CUJ59559__46__1 and G_CUJ59580__46__1

Genes: G_CUI89956__46__1, G_CUI89981__46__1, G_CUJ73143__46__1, G_CUI72445__46__1, G_CUJ59580__46__1, G_CUJ59613__46__1, G_CUJ59559__46__1